One subsystem of Path2Models BMID000000141170, a genome-scale metabolic model of Vibrio parahaemolyticus serotype O3:K6 (strain RIMD 2210633): 1 reaction and 2 genes.
The model assigns no subsystems; reactions are grouped by the KEGG pathway of their KEGG reaction, so a group may be only a fragment of its pathway. Arrows are two-way because the pipeline did not curate directions.

- CoA + 3-oxo-3-phenylpropionyl-CoA ⇌ acetyl-CoA(4-) + benzoyl-CoA in the intracellular. R05506 (EC 2.3.1.-, 2.3.1.16), encoded by fadA or fadI.

Subsystem: Ethylbenzene degradation